One subsystem of Vitis_vinifera_SEED_model (dengxiao01/model_contorl), a genome-scale metabolic model of Vitis vinifera: 5 reactions and 15 genes.
The model file names no subsystems; reactions are grouped by the subsystem or pathway that their identifiers have in BiGG, VMH, KEGG or MetaCyc, so a group may be only a fragment of its pathway.

- ATP + CoA + Oleate -> PPi + AMP + H+ + cis-octadec-9-enoyl-coa in the endoplasmic_Reticulum_0. acyl coa transferase (c18:1(c9)) (EC 6.2.1.3), encoded by GSVIVT01000074001 or GSVIVT01031892001 or GSVIVT01008872001 or GSVIVT01028155001 or GSVIVT01017932001 or GSVIVT01030119001 or GSVIVT01019527001.
- ATP + CoA + Oleate -> PPi + AMP + H+ + cis-octadec-9-enoyl-coa in the peroxisome_0. acyl coa transferase (c18:1(c9)) (EC 6.2.1.3), encoded by GSVIVT01000074001 or GSVIVT01031892001 or GSVIVT01008872001 or GSVIVT01028155001 or GSVIVT01017932001 or GSVIVT01030119001 or GSVIVT01019527001.
- O2 + Stearoyl-[acyl-carrier protein] + Reduced-ferredoxins <-> 2 H2O + O-(S-(9Z)-octadecenoylpantetheine-4'-phosphoryl)-L-serine residue + Oxidized-ferredoxins in the stroma_0. RXN-7903 (EC 1.14.19.2), encoded by GSVIVT01007184001 or GSVIVT01038175001 or GSVIVT01038162001 or GSVIVT01038152001 or GSVIVT01038149001 or GSVIVT01038172001.
- H2O + H+ + O-(S-(9Z)-octadecenoylpantetheine-4'-phosphoryl)-L-serine residue <-> Oleate + ACP in the stroma_0. oleoyl acyl carrier protein hydrolase d0 (EC 3.1.2.14), encoded by GSVIVT01004951001 or GSVIVT01015448001.
- ATP + CoA + Oleate -> PPi + AMP + H+ + cis-octadec-9-enoyl-coa in the stroma_0. acyl coa transferase (c18:1(c9)) (EC 6.2.1.3), encoded by GSVIVT01000074001 or GSVIVT01031892001 or GSVIVT01008872001 or GSVIVT01028155001 or GSVIVT01017932001 or GSVIVT01030119001 or GSVIVT01019527001.

Subsystem: oleate biosynthesis I (plants)